Burkholderia.gladioli_2_model (LanCong07/maize): Valine, leucine, and isoleucine metabolism
Organism: Burkholderia gladioli
6 reactions and 3 genes.
The model file names no subsystems; reactions are grouped by the subsystem or pathway that their identifiers have in BiGG, VMH, KEGG or MetaCyc, so a group may be only a fragment of its pathway.

1. 3-hydroxyisobutyryl-CoA hydrolase, EC 3.1.2.4
   (S)-3-Hydroxyisobutyryl-CoA + H2O → 3-Hydroxy-2-methylpropanoate + CoA + H+  (cytosol)
   MetaNetX MNXR137943

2. 3-hydroxyisobutyrate dehydrogenase, EC 1.1.1.35
   3-Hydroxy-2-methylpropanoate + NAD+ → H+ + (S)-Methylmalonate semialdehyde + NADH  (cytosol)
   Genes: bin1_SPAdes_re_assembly_contigs_fa_52
   MetaNetX MNXR100633

3. Acyl CoA dehydrogenase  isobutyryl CoA, EC 1.3.99.2
   2 Isobutyryl-CoA + O2 → 2 2-Methylprop-2-enoyl-CoA + 2 H2O  (cytosol)
   MetaNetX MNXR95362

4. Valine dehydrogenase
   H2O + L-Isoleucine + NAD+ ⇌ (S)-3-Methyl-2-oxopentanoate + H+ + NADH + Ammonium  (cytosol)

5. MB2CFO
   FAD + 2-methylbutanoyl-CoA → Trans-2-Methylbut-2-enoyl-CoA + FADH2 + 4 H+  (cytosol)
   Genes: bin1_SPAdes_re_assembly_contigs_fa_81

6. Valine-pyruvate aminotransferase, EC 2.6.1.66
   3-Methyl-2-oxobutanoate + L-Alanine ⇌ Pyruvate + L-Valine  (cytosol)
   Genes: bin1_SPAdes_re_assembly_contigs_fa_92
   Rhea 22912, 22913; KEGG R01215; MetaNetX MNXR105217

Genes: bin1_SPAdes_re_assembly_contigs_fa_52, bin1_SPAdes_re_assembly_contigs_fa_81, bin1_SPAdes_re_assembly_contigs_fa_92